Gut microbiome atlas model msp_0350: Vitamin B6 metabolism
Organism: Fournierella massiliensis (metagenomic species pangenome msp_0350)
6 reactions.
The model file names no subsystems; reactions are grouped by the subsystem or pathway that their identifiers have in BiGG, VMH, KEGG or MetaCyc, so a group may be only a fragment of its pathway.

1. ATP:pyridoxal 5'-phosphotransferase, EC 2.7.1.35
   ATP + Pyridoxal -> ADP + Pyridoxal phosphate  (cytosol)

2. ATP:pyridoxal 5'-phosphotransferase, EC 2.7.1.35
   ATP + Pyridoxol -> ADP + Pyridoxine phosphate  (cytosol)

3. ATP:pyridoxal 5'-phosphotransferase, EC 2.7.1.35
   ATP + PM -> ADP + Pyridoxamine phosphate  (cytosol)

4. O-Phospho-4-hydroxy-L-threonine phospho-lyase (adding water), EC 4.2.3.1
   H2O + 4-(Phosphonooxy)-threonine -> Phosphate + H+ + 4-Hydroxy-L-threonine  (cytosol)

5. NAD-dependent threonine 4-phosphate dehydrogenase, EC 1.1.1.262
   NAD + 4-(Phosphonooxy)-threonine <-> NADH + H+ + 2-Amino-3-oxo-4-phosphonooxybutyrate  (cytosol)

6. rxn05116
   H+ + 2-Amino-3-oxo-4-phosphonooxybutyrate -> CO2 + 3-Amino-2-oxopropyl phosphate  (cytosol)